# Cardiolipin Biosynthesis CL(i-15:0/i-15:0/i-18:0/21:0) (PW600038)

Organism: Bos taurus
Category: Metabolic
Propagated by homology from PW451993

## Description
Cardiolipin (CL) is an important component of the inner mitochondrial membrane where it constitutes about 20% of the total lipid composition. It is essential for the optimal function of numerous enzymes that are involved in mitochondrial energy metabolism (Wikipedia). Cardiolipin biosynthesis occurs mainly in the mitochondria, but there also exists an alternative synthesis route for CDP-diacylglycerol that takes place in the endoplasmic reticulum. This second route may supplement this pathway. All membrane-localized enzymes are coloured dark green in the image. First, dihydroxyacetone phosphate (or glycerone phosphate) from glycolysis is used by the cytosolic enzyme glycerol-3-phosphate dehydrogenase [NAD(+)] to synthesize sn-glycerol 3-phosphate. Second, the mitochondrial outer membrane enzyme glycerol-3-phosphate acyltransferase esterifies an acyl-group to the sn-1 position of sn-glycerol 3-phosphate to form 1-acyl-sn-glycerol 3-phosphate (lysophosphatidic acid or LPA). Third, the enzyme 1-acyl-sn-glycerol-3-phosphate acyltransferase converts LPA into phosphatidic acid (PA or 1,2-diacyl-sn-glycerol 3-phosphate) by esterifying an acyl-group to the sn-2 position of the glycerol backbone. PA is then transferred to the inner mitochondrial membrane to continue cardiolipin synthesis. Fourth, magnesium-dependent phosphatidate cytidylyltransferase catalyzes the conversion of PA into CDP-diacylglycerol. Fifth, CDP-diacylglycerol--glycerol-3-phosphate 3-phosphatidyltransferase synthesizes phosphatidylglycerophosphate (PGP). Sixth, phosphatidylglycerophosphatase and protein-tyrosine phosphatase dephosphorylates PGP to form phosphatidylglycerol (PG). Last, cardiolipin synthase catalyzes the synthesis of cardiolipin by transferring a phosphatidyl group from a second CDP-diacylglycerol to PG. It requires a divalent metal cation cofactor.

## Reactions among these elements
1. Dihydroxyacetone phosphate + NADH => Glycerol 3-phosphate + NAD; catalysed by Glycerol-3-phosphate dehydrogenase [NAD(+)], cytoplasmic (GPD1)
2. Isopentadecanoyl-CoA + Glycerol 3-phosphate => Coenzyme A + LysoPA(i-15:0/0:0); catalysed by Glycerol-3-phosphate acyltransferase

## Proteins
Glycerol-3-phosphate dehydrogenase [NAD(+)], cytoplasmic (GPD1, Q5EA88); Glycerol-3-phosphate dehydrogenase [NAD(+)], cytoplasmic (GPD1, Q2HJE6); Phosphatidate cytidylyltransferase 2 (CDS2, A0JNC1); CDP-diacylglycerol--glycerol-3-phosphate 3-phosphatidyltransferase, mitochondrial (PGS1, Q2KJ28); Glycerol-3-phosphate acyltransferase; 1-Acyl-sn-glycerol-3-phosphate acyltransferase epsilon; Phosphatidylglycerophosphatase and protein-tyrosine phosphatase 1; Cardiolipin synthase

## Genes in the diagram
GPAM, AGPAT4, PTPMT1, CRLS1

## Metabolites
CDP-DG(i-15:0/i-15:0); Coenzyme A; Cytidine monophosphate; Cytidine triphosphate; Dihydroxyacetone phosphate; Glycerol 3-phosphate; Hydrogen Ion; Isopentadecanoyl-CoA; LysoPA(i-15:0/0:0); NAD; NADH; PA(i-15:0/i-15:0); PG(16:0/16:0); Phosphate; Pyrophosphate; Water